A KEGG organism pathway
Organism: Acinetobacter baumannii AbH12O-A2 (Prokaryotes > Bacteria > other Gammaproteobacteria > Acinetobacter)
Projected from a reference pathway through KEGG orthologs, so not all of it need apply to this organism.

## Reaction sequence 1
1) Pyruvate + Thiamin diphosphate => 2-(alpha-Hydroxyethyl)thiamine diphosphate. Pyruvate + Thiamin diphosphate <=> 2-(alpha-Hydroxyethyl)thiamine diphosphate + CO2 (R00014, EC 1.2.4.1). Catalysed by pyruvate dehydrogenase E1 component: aceE (LX00_17985).
2) 2-(alpha-Hydroxyethyl)thiamine diphosphate + Enzyme N6-(lipoyl)lysine <=> [Dihydrolipoyllysine-residue acetyltransferase] S-acetyldihydrolipoyllysine + Thiamin diphosphate (R03270, EC 1.2.4.1). Catalysed by pyruvate dehydrogenase E1 component: aceE.
3) [Dihydrolipoyllysine-residue acetyltransferase] S-acetyldihydrolipoyllysine => Acetyl-CoA + Enzyme N6-(dihydrolipoyl)lysine. Acetyl-CoA + Enzyme N6-(dihydrolipoyl)lysine <=> CoA + [Dihydrolipoyllysine-residue acetyltransferase] S-acetyldihydrolipoyllysine (R02569, EC 2.3.1.12). Catalysed by pyruvate dehydrogenase E2 component (dihydrolipoyllysine-residue acetyltransferase): LX00_17980, LX00_08640.
- Alternative to steps 1-3: Pyruvate => Acetyl-CoA. Pyruvate + CoA + NAD+ <=> Acetyl-CoA + CO2 + NADH + H+ (R00209, EC 1.2.1.104). Catalysed by pyruvate dehydrogenase E1 component: aceE; dihydrolipoyl dehydrogenase: LX00_14515, LX00_16000, LX00_08645; pyruvate dehydrogenase E2 component (dihydrolipoyllysine-residue acetyltransferase): LX00_17980, LX00_08640.
4) Enzyme N6-(dihydrolipoyl)lysine <=> Enzyme N6-(lipoyl)lysine. Enzyme N6-(dihydrolipoyl)lysine + NAD+ <=> Enzyme N6-(lipoyl)lysine + NADH + H+ (R07618, EC 1.8.1.4). Catalysed by dihydrolipoyl dehydrogenase: LX00_14515, LX00_16000, LX00_08645.

## Reaction sequence 2
1) Octanoyl-[acp] => [Lipoyl-carrier protein E2]-N6-octanoyl-L-lysine. Octanoyl-[acp] + Lipoyl-carrier protein E2 <=> [Lipoyl-carrier protein E2]-N6-octanoyl-L-lysine + Acyl-carrier protein (R12427, EC 2.3.1.181). Catalysed by lipoyl(octanoyl) transferase: LX00_14590.
2) [Lipoyl-carrier protein E2]-N6-octanoyl-L-lysine => Enzyme N6-(dihydrolipoyl)lysine. [Lipoyl-carrier protein E2]-N6-octanoyl-L-lysine + [Fe-S] cluster scaffold protein carrying a [4Fe-4S]2+ cluster + 2 S-Adenosyl-L-methionine + 2 Reduced [2Fe-2S] ferredoxin + 8 H+ <=> Enzyme N6-(dihydrolipoyl)lysine + [Fe-S] cluster scaffold protein + 2 Hydrogen sulfide + 4 Fe2+ + 2 L-Methionine + 2 5'-Deoxyadenosine + 2 Oxidized [2Fe-2S] ferredoxin (R12423, EC 2.8.1.8). Catalysed by lipoyl synthase: LX00_12595, LX00_08625.
3) From the substrate of step 1: Octanoyl-[acp] => [Glycine cleavage system H]-N6-octanoyl-L-lysine. Octanoyl-[acp] + Glycine cleavage system H <=> [Glycine cleavage system H]-N6-octanoyl-L-lysine + Acyl-carrier protein (R12428, EC 2.3.1.181). Catalysed by lipoyl(octanoyl) transferase: LX00_14590.
4) [Glycine cleavage system H]-N6-octanoyl-L-lysine => Dihydrolipoylprotein. [Glycine cleavage system H]-N6-octanoyl-L-lysine + [Fe-S] cluster scaffold protein carrying a [4Fe-4S]2+ cluster + 2 S-Adenosyl-L-methionine + 2 Reduced [2Fe-2S] ferredoxin + 8 H+ <=> Dihydrolipoylprotein + [Fe-S] cluster scaffold protein + 2 Hydrogen sulfide + 4 Fe2+ + 2 L-Methionine + 2 5'-Deoxyadenosine + 2 Oxidized [2Fe-2S] ferredoxin (R12424, EC 2.8.1.8). Catalysed by lipoyl synthase: LX00_12595, LX00_08625.

## Further reactions
- Dihydrolipoylprotein <=> Lipoylprotein. Dihydrolipoylprotein + NAD+ <=> Lipoylprotein + NADH + H+ (R03815, EC 1.8.1.4). Catalysed by dihydrolipoyl dehydrogenase: LX00_14515, LX00_16000, LX00_08645.
- 2-Oxoglutarate + Thiamin diphosphate => 3-Carboxy-1-hydroxypropyl-ThPP. 2-Oxoglutarate + Thiamin diphosphate <=> 3-Carboxy-1-hydroxypropyl-ThPP + CO2 (R00621, EC 1.2.4.2). Catalysed by 2-oxoglutarate dehydrogenase E1 component: LX00_14525.
- 3-Carboxy-1-hydroxypropyl-ThPP + Enzyme N6-(lipoyl)lysine <=> [Dihydrolipoyllysine-residue succinyltransferase] S-succinyldihydrolipoyllysine + Thiamin diphosphate (R03316, EC 1.2.4.2). Catalysed by 2-oxoglutarate dehydrogenase E1 component: LX00_14525.
- [Dihydrolipoyllysine-residue succinyltransferase] S-glutaryldihydrolipoyllysine => Enzyme N6-(dihydrolipoyl)lysine + Glutaryl-CoA. Glutaryl-CoA + Enzyme N6-(dihydrolipoyl)lysine <=> CoA + [Dihydrolipoyllysine-residue succinyltransferase] S-glutaryldihydrolipoyllysine (R02571, EC 2.3.1.61). Catalysed by 2-oxoglutarate dehydrogenase E2 component (dihydrolipoamide succinyltransferase): LX00_14520.
- [Dihydrolipoyllysine-residue succinyltransferase] S-succinyldihydrolipoyllysine => Succinyl-CoA + Enzyme N6-(dihydrolipoyl)lysine. Succinyl-CoA + Enzyme N6-(dihydrolipoyl)lysine <=> CoA + [Dihydrolipoyllysine-residue succinyltransferase] S-succinyldihydrolipoyllysine (R02570, EC 2.3.1.61). Catalysed by 2-oxoglutarate dehydrogenase E2 component (dihydrolipoamide succinyltransferase): LX00_14520.

## Other genes on the map
- LX00_07835: glycine cleavage system protein H [K02437]

This pathway is Lipoic acid metabolism - Acinetobacter baumannii AbH12O-A2.
KEGG pathway abk00785
Class: Metabolism > Metabolism of cofactors and vitamins

## Modules complete in this genome
- Pyruvate oxidation, pyruvate => acetyl-CoA (M00307)
- Lipoic acid biosynthesis, plants and bacteria, octanoyl-ACP => dihydrolipoyl-E2/H (M00881)
